Valine, leucine and isoleucine biosynthesis in Thermodesulfobacterium sp. (strain OPB45)
Subsystem of Path2Models BMID000000141016, a genome-scale metabolic model of Thermodesulfobacterium sp. (strain OPB45). It holds 23 reactions and 10 genes.
The model assigns no subsystems; reactions are grouped by the KEGG pathway of their KEGG reaction, so a group may be only a fragment of its pathway. Arrows are two-way because the pipeline did not curate directions.

1. R03898 (MNXR15483_i), EC 4.2.1.35
   H2O + citraconate(2-) <-> D-erythro-3-methylmalate(2-)  (intracellular)
   Genes: TOPB45_1287 or TOPB45_1288

2. (2R,3S)-3-methylmalate:NAD+ oxidoreductase (MNXR14719_i), EC 1.1.1.85, 1.1.1.n5
   NADH(2-) + CO(2) + 2-oxobutanoate <-> D-erythro-3-methylmalate(2-) + NAD(+)  (intracellular)
   Genes: TOPB45_0906

3. 3-Isopropylmalate:NAD+ oxidoreductase (MNXR3132_i), EC 1.1.1.85
   H(+) + NADH(2-) + (2S)-2-isopropyl-3-oxosuccinate(2-) <-> NAD(+) + (2R,3S)-3-isopropylmalate(2-)  (intracellular)
   Genes: TOPB45_0906

4. 3-Isopropylmalate hydro-lyase (MNXR3133_i), EC 4.2.1.33
   (2R,3S)-3-isopropylmalate(2-) <-> 2-isopropylmaleate(2-) + H2O  (intracellular)
   Genes: TOPB45_1287 or TOPB45_1288

5. 2-Isopropylmalate hydro-lyase (MNXR3134_i), EC 4.2.1.33
   (2S)-2-isopropylmalate(2-) <-> 2-isopropylmaleate(2-) + H2O  (intracellular)
   Genes: TOPB45_1287 or TOPB45_1288

6. L-leucine:NAD+ oxidoreductase (deaminating) (MNXR5732_i), EC 1.4.1.9
   H(+) + NADH(2-) + NH4(+) + 4-methyl-2-oxopentanoate <-> L-leucine zwitterion + H2O + NAD(+)  (intracellular)
   Genes: TOPB45_0503

7. L-Leucine:2-oxoglutarate aminotransferase (MNXR31792_i), EC 2.6.1.42, 2.6.1.6, 2.6.1.67
   4-methyl-2-oxopentanoate + L-glutamate <-> L-leucine zwitterion + 2-oxoglutarate  (intracellular)
   Genes: TOPB45_0503

8. L-Valine:2-oxoglutarate aminotransferase (MNXR32586_i), EC 2.6.1.42, 2.6.1.6
   3-methyl-2-oxobutanoate + L-glutamate <-> L-valine zwitterion + 2-oxoglutarate  (intracellular)
   Genes: TOPB45_0503

9. L-Isoleucine:2-oxoglutarate aminotransferase (MNXR31743_i), EC 2.6.1.42, 2.6.1.67
   2-oxoglutarate + L-isoleucine zwitterion <-> (S)-3-methyl-2-oxovalerate + L-glutamate  (intracellular)
   Genes: TOPB45_0503

10. (R)-2,3-Dihydroxy-3-methylpentanoate hydro-lyase (MNXR1536_i), EC 4.2.1.9
   H2O + (S)-3-methyl-2-oxovalerate <-> (2R,3R)-2,3-dihydroxy-3-methylpentanoate  (intracellular)
   Genes: TOPB45_0036

11. (R)-2,3-Dihydroxy-3-methylpentanoate:NADP+ oxidoreductase (isomerizing) (MNXR15892_i), EC 1.1.1.86
   H(+) + (R)-3-hydroxy-3-methyl-2-oxopentanoate + NADPH <-> (2R,3R)-2,3-dihydroxy-3-methylpentanoate + NADP(+)  (intracellular)
   Genes: TOPB45_0663

12. (R)-2,3-Dihydroxy-3-methylbutanoate:NADP+ oxidoreductase (isomerizing) (MNXR15675_i), EC 1.1.1.86
   H(+) + 3-hydroxy-3-methyl-2-oxobutanoate + NADPH <-> NADP(+) + 2,3-dihydroxy-3-methylbutanoate  (intracellular)
   Genes: TOPB45_0663

13. 2,3-Dihydroxy-3-methylbutanoate hydro-lyase (MNXR1535_i), EC 4.2.1.9
   2,3-dihydroxy-3-methylbutanoate <-> H2O + 3-methyl-2-oxobutanoate  (intracellular)
   Genes: TOPB45_0036

14. acetyl-CoA:3-methyl-2-oxobutanoate C-acetyltransferase (thioester-hydrolysing, carboxymethyl-forming) (MNXR3135_i), EC 2.3.3.13, 4.1.3.12
   H2O + acetyl-CoA(4-) + 3-methyl-2-oxobutanoate <-> H(+) + CoA + (2S)-2-isopropylmalate(2-)  (intracellular)
   Genes: TOPB45_0209 or TOPB45_0723

15. L-Valine:pyruvate aminotransferase (MNXR5342_i), EC 2.6.1.66
   3-methyl-2-oxobutanoate + L-alanine zwitterion <-> L-valine zwitterion + pyruvate  (intracellular)
   Genes: TOPB45_0503

16. pyruvate:2-oxobutanoate acetaldehydetransferase (decarboxylating) (MNXR385_i), EC 2.2.1.6, 4.1.3.18
   H(+) + 2-oxobutanoate + pyruvate <-> (S)-2-hydroxy-2-ethyl-3-oxobutanoate + CO(2)  (intracellular)
   Genes: TOPB45_1398 or TOPB45_1399

17. (S)-2-Aceto-2-hydroxybutanoate:NADP+ oxidoreductase (isomerizing) (MNXR15893_i), EC 1.1.1.86, 5.4.99.3
   (S)-2-hydroxy-2-ethyl-3-oxobutanoate <-> (R)-3-hydroxy-3-methyl-2-oxopentanoate  (intracellular)
   Genes: TOPB45_0663

18. pyruvate:pyruvate acetaldehydetransferase (decarboxylating) (MNXR392_i), EC 2.2.1.6, 4.1.3.18
   H(+) + 2 pyruvate <-> CO(2) + 2-acetyllactate  (intracellular)
   Genes: TOPB45_1398 or TOPB45_1399

19. 2-Acetolactate methylmutase (MNXR6714_i), EC 1.1.1.86, 5.4.99.3
   3-hydroxy-3-methyl-2-oxobutanoate <-> 2-acetyllactate  (intracellular)
   Genes: TOPB45_0663

20. R01652 (MNXR3962_i), EC 1.1.1.85
   H(+) + (2S)-2-isopropyl-3-oxosuccinate(2-) <-> CO(2) + 4-methyl-2-oxopentanoate  (intracellular)
   Genes: TOPB45_0906

21. L-Valine:NAD+ oxidoreductase(deaminating) (MNXR14818_i), EC 1.4.1.23, 1.4.1.9
   H(+) + NADH(2-) + NH4(+) + 3-methyl-2-oxobutanoate <-> L-valine zwitterion + H2O + NAD(+)  (intracellular)
   Genes: TOPB45_0503

22. L-Isoleucine:NAD+ oxidoreductase(deaminating) (MNXR14982_i), EC 1.4.1.9
   H2O + L-isoleucine zwitterion + NAD(+) <-> H(+) + NADH(2-) + NH4(+) + (S)-3-methyl-2-oxovalerate  (intracellular)
   Genes: TOPB45_0503

23. (R)-2-Methylmalate hydro-lyase (MNXR7636_i), EC 4.2.1.35
   H2O + citraconate(2-) <-> D-citramalate(2-)  (intracellular)
   Genes: TOPB45_1287 or TOPB45_1288